Path2Models BMID000000141512: Cysteine and methionine metabolism
Organism: Sphingopyxis alaskensis (strain DSM 13593 / LMG 18877 / RB2256)
32 reactions and 36 genes.
The model assigns no subsystems; reactions are grouped by the KEGG pathway of their KEGG reaction, so a group may be only a fragment of its pathway. Arrows are two-way because the pipeline did not curate directions.

1. ATP:L-aspartate 4-phosphotransferase, EC 2.7.2.4
   ATP + L-aspartate(1-) ⇌ 4-phosphonato-L-aspartic acid(2-) + ADP  (intracellular)
   Genes: Sala_2144 or Sala_2953 or MetaCyc_GHHY_2177_MONOMER or MetaCyc_GHHY_2995_MONOMER
   KEGG R00480

2. L-Aspartate-4-semialdehyde:NADP+ oxidoreductase (phosphorylating), EC 1.2.1.11
   H(+) + 4-phosphonato-L-aspartic acid(2-) + NADPH ⇌ L-aspartate 4-semialdehyde + NADP(+) + phosphate  (intracellular)
   Genes: Sala_2718 or MetaCyc_GHHY_2758_MONOMER
   KEGG R02291

3. L-Homoserine:NAD+ oxidoreductase, EC 1.1.1.3
   H(+) + NADH(2-) + L-aspartate 4-semialdehyde ⇌ L-homoserine zwitterion + NAD(+)  (intracellular)
   Genes: Sala_0810
   KEGG R01773

4. L-homoserine:NADP+ oxidoreductase, EC 1.1.1.3
   H(+) + L-aspartate 4-semialdehyde + NADPH ⇌ L-homoserine zwitterion + NADP(+)  (intracellular)
   Genes: Sala_0810 or MetaCyc_GHHY_814_MONOMER
   KEGG R01775

5. Acetyl-CoA:L-homoserine O-acetyltransferase, EC 2.3.1.31
   CoA + O-acetyl-L-homoserine zwitterion ⇌ acetyl-CoA(4-) + L-homoserine zwitterion  (intracellular)
   Genes: Sala_2886 or MetaCyc_GHHY_2927_MONOMER
   KEGG R01776

6. acetyl-CoA:L-serine O-acetyltransferase, EC 2.3.1.30
   CoA + O-acetyl-L-serine zwitterion ⇌ acetyl-CoA(4-) + L-serine  (intracellular)
   Genes: Sala_0528 or MetaCyc_GHHY_1593_MONOMER or MetaCyc_GHHY_528_MONOMER
   KEGG R00586

7. L-Serine hydro-lyase, EC 4.3.1.17
   2-aminoacrylic acid + H2O ⇌ L-serine  (intracellular)
   Genes: Sala_0292
   KEGG R00590

8. L-serine hydro-lyase (adding homocysteine; L-cystathionine-forming), EC 4.2.1.22
   H2O + L-cystathionine dizwitterion ⇌ homocysteine zwitterion + L-serine  (intracellular)
   Genes: MetaCyc_GHHY_1050_MONOMER or MetaCyc_GHHY_1922_MONOMER
   KEGG R01290

9. 5-Methyltetrahydrofolate:L-homocysteine S-methyltransferase, EC 2.1.1.13, 2.1.1.14
   L-methionine zwitterion + (6S)-5,6,7,8-tetrahydrofolate ⇌ homocysteine zwitterion + 5-methyltetrahydrofolate(2-)  (intracellular)
   Genes: Sala_0036 or Sala_0037 or MetaCyc_GHHY_36_MONOMER or MetaCyc_GHHY_37_MONOMER
   KEGG R00946

10. L-cystathionine L-homocysteine-lyase (deaminating; pyruvate-forming), EC 4.4.1.8
   H2O + L-cystathionine dizwitterion ⇌ homocysteine zwitterion + NH4(+) + pyruvate  (intracellular)
   Genes: Sala_2413 or Sala_3059 or MetaCyc_GHHY_2448_MONOMER or MetaCyc_GHHY_3102_MONOMER
   KEGG R01286

11. S-Adenosyl-L-homocysteine hydrolase, EC 3.3.1.1
   S-adenosyl-L-homocysteine + H2O ⇌ homocysteine zwitterion + adenosine  (intracellular)
   Genes: Sala_0163 or MetaCyc_GHHY_163_MONOMER
   KEGG R00192

12. O4-succinyl-L-homoserine:hydrogen sulfide S-(3-amino-3-carboxypropyl)transferase, EC 2.5.1.-, 2.5.1.48, 4.2.99.9
   O-succinyl-L-homoserinate(1-) + hydrogen sulfide ⇌ homocysteine zwitterion + succinate(2-)  (intracellular)
   Genes: Sala_1086
   KEGG R01288

13. O-acetyl-L-homoserine acetate-lyase (L-homocysteine forming), EC 2.5.1.49
   H(+) + thioredoxin + trioxidosulfanidosulfate(1-) + O-acetyl-L-homoserine zwitterion ⇌ homocysteine zwitterion + thioredoxin disulfide + acetate + HSO(3)(-)  (intracellular)
   Genes: Sala_1086
   KEGG R02026

14. O3-acetyl-L-serine:hydrogen-sulfide 2-amino-2-carboxyethyltransferase, EC 2.5.1.47, 2.5.1.49, 2.5.1.65, 4.2.99.8
   acetate + L-cysteine zwitterion ⇌ O-acetyl-L-serine zwitterion + hydrogen sulfide  (intracellular)
   Genes: Sala_1045 or Sala_1893 or MetaCyc_GHHY_1050_MONOMER or MetaCyc_GHHY_1922_MONOMER
   KEGG R00897

15. O3-Acetyl-L-serine acetate-lyase (adding hydrogen sulfide), EC 2.5.1.47, 2.5.1.48
   H(+) + S-sulfo-L-cysteine + acetate ⇌ trioxidosulfanidosulfate(1-) + O-acetyl-L-serine zwitterion  (intracellular)
   Genes: MetaCyc_GHHY_1050_MONOMER or MetaCyc_GHHY_1922_MONOMER
   KEGG R03132

16. 3-Mercaptopyruvate:cyanide sulfurtransferase, EC 2.8.1.2
   pyruvate + trioxidosulfanidosulfate(1-) ⇌ 3-mercaptopyruvate + HSO(3)(-)  (intracellular)
   Genes: Sala_3061
   KEGG R03105

17. L-cysteine:2-oxoglutarate aminotransferase, EC 2.6.1.1
   2-oxoglutarate + L-cysteine zwitterion ⇌ 3-mercaptopyruvate + glutamate(1-)  (intracellular)
   Genes: Sala_0172
   KEGG R00896

18. L-Cysteine:2-oxoglutarate aminotransferase, EC 2.6.1.1, 2.6.1.3
   2-oxoglutarate + L-cysteine zwitterion ⇌ 3-mercaptopyruvate + L-glutamate  (intracellular)
   Genes: Sala_0172
   KEGG R00895

19. L-cysteate:2-oxoglutarate aminotransferase, EC 2.6.1.1
   2-oxoglutarate + L-cysteate(1-) ⇌ 3-sulfonatopyruvate(2-) + L-glutamate  (intracellular)
   Genes: Sala_0172
   KEGG R02433

20. 3-sulfino-L-alanine:2-oxoglutarate aminotransferase, EC 2.6.1.-, 2.6.1.1
   2-oxoglutarate + 3-sulfino-L-alanine ⇌ 3-sulfinyl-pyruvate + L-glutamate  (intracellular)
   Genes: Sala_0172
   KEGG R02619

21. L-Cysteine hydrogen-sulfide-lyase (deaminating; pyruvate-forming), EC 4.1.99.1, 4.4.1.1, 4.4.1.8
   H2O + L-cysteine zwitterion ⇌ H(+) + NH4(+) + pyruvate + hydrogen sulfide  (intracellular)
   Genes: Sala_2413 or Sala_3059
   KEGG R00782

22. O-acetyl-L-homoserine:hydrogen sulfide S-(3-amino-3-carboxypropyl)transferase, EC 2.5.1.49, 4.2.99.10, 4.2.99.8
   O-acetyl-L-homoserine zwitterion + hydrogen sulfide ⇌ homocysteine zwitterion + acetate  (intracellular)
   Genes: Sala_1086 or MetaCyc_GHHY_1092_MONOMER
   KEGG R01287

23. O-Acetyl-L-homoserine succinate-lyase (adding cysteine), EC 2.5.1.48, 2.5.1.49, 4.2.99.9
   H(+) + acetate + L-cystathionine dizwitterion ⇌ L-cysteine zwitterion + O-acetyl-L-homoserine zwitterion  (intracellular)
   Genes: Sala_1086
   KEGG R03217

24. O-Succinyl-L-homoserine succinate-lyase (adding cysteine), EC 2.5.1.48, 4.2.99.9
   H(+) + succinate(2-) + L-cystathionine dizwitterion ⇌ L-cysteine zwitterion + O-succinyl-L-homoserinate(1-)  (intracellular)
   Genes: Sala_1086 or MetaCyc_GHHY_1092_MONOMER
   KEGG R03260

25. L-cystathionine cysteine-lyase (deaminating; 2-oxobutanoate-forming), EC 4.4.1.1
   H2O + L-cystathionine dizwitterion ⇌ NH4(+) + 2-oxobutanoate + L-cysteine zwitterion  (intracellular)
   Genes: MetaCyc_GHHY_1050_MONOMER
   KEGG R01001

26. L-methionine methanethiol-lyase (deaminating;2-oxobutanoate-forming), EC 4.4.1.11
   H2O + L-methionine zwitterion ⇌ NH4(+) + 2-oxobutanoate + methanethiol  (intracellular)
   Genes: Sala_0483 or MetaCyc_GHHY_483_MONOMER
   KEGG R00654

27. O-Succinyl-L-homoserine succinate-lyase (deaminating; 2-oxobutanoate-forming), EC 2.5.1.48, 4.2.99.9
   H(+) + H2O + O-succinyl-L-homoserinate(1-) ⇌ 2 H(+) + NH4(+) + 2-oxobutanoate + succinate(2-)  (intracellular)
   Genes: Sala_1086 or MetaCyc_GHHY_1092_MONOMER
   KEGG R00999

28. L-Cystine L-Cysteine-lyase (deaminating), EC 4.4.1.1, 4.4.1.8
   H2O + L-cystine zwitterion ⇌ NH4(+) + pyruvate + 3-disulfanyl-L-alanine zwitterion  (intracellular)
   Genes: Sala_2413 or Sala_3059
   KEGG R02408

29. S-Adenosyl-L-methionine:L-homocysteine S-methyltransferase, EC 2.1.1.-, 2.1.1.10
   H(+) + S-adenosyl-L-homocysteine + L-methionine zwitterion ⇌ homocysteine zwitterion + S-adenosyl-L-methionine  (intracellular)
   Genes: Sala_0036 or Sala_0037
   KEGG R00650

30. ATP:L-methionine S-adenosyltransferase, EC 2.5.1.6
   H2O + ATP + L-methionine zwitterion ⇌ diphosphate(3-) + S-adenosyl-L-methionine + phosphate  (intracellular)
   Genes: Sala_3139 or MetaCyc_GHHY_3181_MONOMER
   KEGG R00177

31. Trimethylaminoacetate:L-homosysteine S-methyltransferase, EC 2.1.1.5
   homocysteine zwitterion + betaine ⇌ N,N-dimethylglycine zwitterion + L-methionine zwitterion  (intracellular)
   Genes: Sala_0036 or Sala_0037
   KEGG R02821

32. 5-Methyltetrahydropteroyltri-L-glutamate:L-homocysteine S-methyltransferase, EC 2.1.1.14
   homocysteine zwitterion + 5-methyltetrahydropteroyltri-L-glutamate(4-) ⇌ tetrahydropteroyltri-L-glutamate(4-) + L-methionine zwitterion  (intracellular)
   Genes: Sala_0036 or Sala_0037
   KEGG R04405

Genes: Sala_2144, Sala_2953, MetaCyc_GHHY_2177_MONOMER, MetaCyc_GHHY_2995_MONOMER, Sala_2718, MetaCyc_GHHY_2758_MONOMER, Sala_0810, MetaCyc_GHHY_814_MONOMER, Sala_0036, Sala_0037, MetaCyc_GHHY_36_MONOMER, MetaCyc_GHHY_37_MONOMER, Sala_2413, Sala_3059, MetaCyc_GHHY_2448_MONOMER, MetaCyc_GHHY_3102_MONOMER, Sala_3139, MetaCyc_GHHY_3181_MONOMER, Sala_0163, MetaCyc_GHHY_163_MONOMER, Sala_1086, Sala_0483, MetaCyc_GHHY_483_MONOMER, Sala_1045, Sala_1893, MetaCyc_GHHY_1050_MONOMER, MetaCyc_GHHY_1922_MONOMER, Sala_0528, MetaCyc_GHHY_1593_MONOMER, MetaCyc_GHHY_528_MONOMER, Sala_0292, Sala_0172, Sala_3061, Sala_2886, MetaCyc_GHHY_2927_MONOMER, MetaCyc_GHHY_1092_MONOMER